Path2Models BMID000000140604: Biosynthesis of unsaturated fatty acids
Organism: Leptospirillum ferrooxidans (strain C2-3)
8 reactions and 6 genes.
The model assigns no subsystems; reactions are grouped by the KEGG pathway of their KEGG reaction, so a group may be only a fragment of its pathway. Arrows are two-way because the pipeline did not curate directions.

reaction | equation | compartment | EC | gene rule | PMID
MNXR59480_i: Acyl-[acyl-carrier-protein],hydrogen-donor:oxygen oxidoreductase | Oleoyl-[acyl-carrier protein] + 2 H2O + an oxidized electron acceptor ⇌ Octadecanoyl-[acyl-carrier protein] + AH2 + dioxygen | intracellular | 1.14.19.2 | LFE_1098 | -
MNXR1839_i: R07765 | H(+) + NADH(2-) + (2E)-Octadecenoyl-[acp] ⇌ Octadecanoyl-[acyl-carrier protein] + NAD(+) | intracellular | 1.3.1.93 | LFE_1558 | -
MNXR14994_i: steroyl-CoA,hydrogen-donor:oxygen oxidoreductase | 2 H(+) + 2 ferrocytochrome b5 + stearoyl-CoA(4-) + dioxygen ⇌ 2 ferricytochrome b5 + 2 H2O + oleoyl-CoA(4-) | intracellular | 1.14.19.1 | LFE_1098 | -
MNXR148_i: R07764 | H2O + (2E)-Octadecenoyl-[acp] ⇌ 3-Hydroxyoctadecanoyl-[acp] | intracellular | 4.2.1.134 | LFE_1451 | -
MNXR192_i: R07763 | H(+) + 3-Oxostearoyl-[acp] + NADPH ⇌ 3-Hydroxyoctadecanoyl-[acp] + NADP(+) | intracellular | 1.1.1.100 | LFE_1936 | -
MNXR60504_i: R07759 | H(+) + 3-oxooctadecanoyl-CoA(4-) + NADPH ⇌ 3-hydroxyoctadecanoyl-CoA(4-) + NADP(+) | intracellular | 1.1.1.-, 1.1.1.211, 1.1.1.330 | LFE_1936 | -
MNXR36453_i: R07762 | CO(2) + 3-Oxostearoyl-[acp] + holo-[acyl-carrier protein] ⇌ carboxyacetyl-[acyl-carrier protein] + palmitoyl-[acyl-carrier protein] | intracellular | 2.3.1.179, 2.3.1.199, 2.3.1.41 | LFE_1934 | -
MNXR1988_i: Palmitoyl-CoA hydrolase | H2O + palmitoyl-CoA ⇌ H(+) + palmitate + CoA | intracellular | 3.1.2.2, 3.1.2.22 | LFE_1654 | -